Vitamin B12 metabolism in an organism or community that the file does not name
Subsystem of Tepidimicrobiaceae_MAG_11_testmultiplegenomes (TheMEMOLab/SalmonMicrobialGenomeAtlas_SMGA), a genome-scale metabolic model of an organism or community that the file does not name. It holds 12 reactions and 5 genes.

1. Cobinamide adenyltransferase (CBIAT), EC 2.5.1.17
   ATP + Cobinamide + H+ <=> Adenosyl cobinamide + triphosphate(5-)  (cytosol)
   Genes: Tepidimicrobiaceae_MAG_11__testmultiplegenomes.RAST.CDS.1919 or Tepidimicrobiaceae_MAG_11__testmultiplegenomes.RAST.CDS.596

2. Adenosyl cobinamide kinase (ADOCBIK), EC 2.7.1.156
   Adenosyl cobinamide + ATP => Adenosyl cobinamide phosphate + ADP + H+  (cytosol)
   Genes: Tepidimicrobiaceae_MAG_11__testmultiplegenomes.RAST.CDS.1954

3. Adenosyl cobinamide phosphate guanyltransferase (ACBIPGT), EC 2.7.7.62
   Adenosyl cobinamide phosphate + GTP + H+ => Adenosine-GDP-cobinamide + Diphosphate  (cytosol)
   Genes: Tepidimicrobiaceae_MAG_11__testmultiplegenomes.RAST.CDS.1954

4. Adenosylcobalamin 5-phosphate synthase (ADOCBLS), EC 2.7.8.26
   Adenosine-GDP-cobinamide + N1-(alpha-D-ribosyl)-5,6-dimethylbenzimidazole => Adenosylcobalamin + GMP + H+  (cytosol)
   Genes: Tepidimicrobiaceae_MAG_11__testmultiplegenomes.RAST.CDS.1955

5. cob(I)alamin adenosyltransferase (CBLAT), EC 2.5.1.17
   ATP + Cob(I)alamin + H+ <=> Adenosylcobalamin + triphosphate(5-)  (cytosol)
   Genes: Tepidimicrobiaceae_MAG_11__testmultiplegenomes.RAST.CDS.1919 or Tepidimicrobiaceae_MAG_11__testmultiplegenomes.RAST.CDS.596

6. Adenosyl cobinamide kinase (GTP) (ADOCBIK2)
   Adenosyl cobinamide + GTP => Adenosyl cobinamide phosphate + GDP + H+  (cytosol)
   Genes: Tepidimicrobiaceae_MAG_11__testmultiplegenomes.RAST.CDS.1954

7. cob(I)yrinic acid a,c-diamide adenosyltransferase (CYRDAAT), EC 2.5.1.17
   ATP + Cob(I)yrinate a,c diamide + H+ => Adenosyl cobyrinate diamide + triphosphate(5-)  (cytosol)
   Genes: Tepidimicrobiaceae_MAG_11__testmultiplegenomes.RAST.CDS.1919 or Tepidimicrobiaceae_MAG_11__testmultiplegenomes.RAST.CDS.596

8. adenosylcobyric acid synthase (glutamine-hydrolysing) (ADCYRS), EC 6.3.5.10
   Adenosyl cobyrinate diamide + 4 ATP + 4 L-glutamine + 4 H2O => adenosyl-cobyric acid + 4 ADP + 4 L-glutamate + 4 H+ + 4 phosphate  (cytosol)
   Genes: Tepidimicrobiaceae_MAG_11__testmultiplegenomes.RAST.CDS.429

9. alpha-ribazole 5-phosphate phosphatase (RZ5PP), EC 3.1.3.73
   N1-(5-Phospho-alpha-D-ribosyl)-5,6-dimethylbenzimidazole + H2O => phosphate + N1-(alpha-D-ribosyl)-5,6-dimethylbenzimidazole  (cytosol)

10. uroporphyrinogen methyltransferase (UPP3MT), EC 2.1.1.107
   2 S-Adenosyl-L-methionine + Uroporphyrinogen III => 2 S-Adenosyl-L-homocysteine + dihydrosirohydrochlorin + H+  (cytosol)

11. sirohydrochlorin dehydrogenase (NAD) (SHCHD2), EC 1.3.1.76
   dihydrosirohydrochlorin + NAD+ => H+ + NADH + sirohydrochlorin  (cytosol)

12. sirohydrochlorin ferrochelatase (SHCHF), EC 4.99.1.4
   Fe2+ + sirohydrochlorin => 3 H+ + Siroheme  (cytosol)